Path2Models BMID000000141122: Chloroalkane and chloroalkene degradation
Organism: Brucella canis HSK A52141
6 reactions and 8 genes.
The model assigns no subsystems; reactions are grouped by the KEGG pathway of their KEGG reaction, so a group may be only a fragment of its pathway. Arrows are two-way because the pipeline did not curate directions.

reaction | equation | compartment | EC | gene rule | PMID
MNXR15972_i: trans-3-Chloro-2-propene-1-ol:NAD+ oxidoreductase | H(+) + NADH(2-) + trans-3-Chloroallyl aldehyde <-> 3-chloroprop-2-en-1-ol + NAD(+) | intracellular | 1.1.1.1 | BCA52141_I0035 or BCA52141_I1365 or BCA52141_I1480 | -
MNXR15973_i: cis-3-chloro-2-propene-1-ol:NAD+ oxidoreductase | H(+) + NADH(2-) + cis-3-Chloroallyl aldehyde <-> cis-3-chloroprop-2-en-1-ol + NAD(+) | intracellular | 1.1.1.1 | BCA52141_I0035 or BCA52141_I1365 or BCA52141_I1480 | -
MNXR16009_i: Chloroacetaldehyde:NAD+ oxidoreductase | 2 H(+) + NADH(2-) + chloroacetate <-> chloroacetaldehyde + H2O + NAD(+) | intracellular | 1.2.1.-, 1.2.1.3 | BCA52141_I1355 or BCA52141_II1745 | -
MNXR15975_i: R05237 | H2O + trans-3-Chloroallyl aldehyde <-> 2 H(+) + 3-chloroacrylate | intracellular | 1.2.1.3 | BCA52141_I1355 or BCA52141_II1745 | -
MNXR59811_i: R05238 | H2O + cis-3-Chloroallyl aldehyde <-> 2 H(+) + cis-3-Chloroacrylic acid | intracellular | 1.2.1.3 | BCA52141_I1355 or BCA52141_II1745 | -
MNXR9912_i: Chloroacetic acid halidohydrolase | H(+) + glycolate + Cl(-) <-> chloroacetate + H2O | intracellular | 3.8.1.10, 3.8.1.2, 3.8.1.3, 3.8.1.9 | BCA52141_I0804 or BCA52141_I0903 or MetaCyc_GJV1_516_MONOMER | -